One subsystem of GCA_003269275.1 (dienerlab/2026_strain_course), a genome-scale metabolic model of an organism or community that the file does not name: 5 reactions and 1 gene.

reaction | equation | compartment | EC | gene rule | PMID
glutamine racemase | L-Glutamine <-> D-Glutamine | cytosol | 5.1.1.10, 5.1.1.1 | QLTS01000002_1_200 | -
serine racemase | L-Serine <-> D-Serine | cytosol | 5.1.1.10, 5.1.1.1 | QLTS01000002_1_200 | -
ornithine racemase | Ornithine <-> D-Ornithine | cytosol | 5.1.1.10, 5.1.1.1 | QLTS01000002_1_200 | -
2-Amino-3-mercaptopropionic acid racemase | L-Cysteine <-> D-Cysteine | cytosol | 5.1.1.10, 5.1.1.1 | QLTS01000002_1_200 | -
amino-acid racemase | L-Amino acid <-> D-Amino acid | cytosol | 5.1.1.10, 5.1.1.1 | QLTS01000002_1_200 | -

Subsystem: staphyloferrin A biosynthesis